One subsystem of AGORA2 Lactococcus lactis subsp lactis KF147, a genome-scale metabolic model of Lactococcus lactis subsp lactis KF147, version 2.01: 21 reactions and 22 genes.
Reactions are grouped by the subsystem they have in other AGORA2 strains.

- 5 Methyltetrahydropteroyltri L glutamate + S-Adenosyl-L-homocysteine + H+ ⇌ S-Adenosyl-L-methionine + Tetrahydropteroyltri L glutamate in the cytoplasm. Methyltransferase (EC 2.1.1.-), encoded by LLKF_RS06655. MetaNetX MNXR29256.
- S-Adenosyl-L-homocysteine + H2O ⇌ Adenosine + L-homocysteine in the cytoplasm. Adenosylhomocysteinase (EC 3.3.1.1), encoded by LLKF_RS10610. MetaNetX MNXR578.
- O-Acetyl-L-homoserine + Reduced thioredoxin + thiosulfate(2-) ⇌ Acetate + H+ + L-homocysteine + Sulfite + Oxidized thioredoxin in the cytoplasm. O-Acetyl-L-homoserine acetate-lyase (EC 2.5.1.49), encoded by LLKF_RS00295. MetaNetX MNXR93985.
- O-Acetyl-L-serine + Reduced thioredoxin + thiosulfate(2-) ⇌ Acetate + L-cysteine + H+ + Sulfite + Oxidized thioredoxin in the cytoplasm. cysteine synthase (Thiosulfate) (EC 2.5.1.47), encoded by LLKF_RS04115 or LLKF_RS02635. MetaNetX MNXR82091.
- L-cysteine + H2O → Hydrogen sulfide + Ammonium + Pyruvate in the cytoplasm. Cysteine Desulfhydrase (EC 4.4.1.1), encoded by LLKF_RS04110 or LLKF_RS03225. MetaNetX MNXR82085.
- O-Acetyl-L-homoserine + Hydrogen sulfide → Acetate + H+ + L-homocysteine in the cytoplasm. O-acetylhomoserine (thiol)-lyase (EC 2.5.1.49), encoded by 684738.3.51.peg. MetaNetX MNXR30666.
- L-homocysteine + L-serine → L-cystathionine + H2O in the cytoplasm. Cystathionine Beta-Synthase (EC 4.2.1.22), encoded by 684738.3.528_5.peg or 684738.3.813_5.peg. Rhea 10115; KEGG R01290; MetaNetX MNXR97019.
- L-cystathionine + H2O → 2-Oxobutanoate + L-cysteine + Ammonium in the cytoplasm. Cystathionine G-Lyase (EC 4.4.1.1), encoded by LLKF_RS04110. Rhea 14008; KEGG R01001; MetaNetX MNXR97012.
- O-Acetyl-L-homoserine + L-cysteine → Acetate + L-cystathionine + H+ in the cytoplasm. O-Acetyl-L-homoserine succinate-lyase (adding cysteine) (EC 2.5.1.48), encoded by 684738.3.2127.peg. MetaNetX MNXR79604.
- L-cysteine + O-Succinyl-L-homoserine ⇌ L-cystathionine + H+ + Succinate in the cytoplasm. O-succinylhomoserine lyase reversible (EC 4.2.99.9), encoded by LLKF_RS10600. MetaNetX MNXR15065.
- 5-Methyltetrahydrofolate + L-homocysteine ⇌ H+ + L-methionine + 5,6,7,8-Tetrahydrofolate in the cytoplasm. 5-MethyltetrahydrofolateL-homocysteine S-methyltransferase (EC 2.1.1.13), no gene assigned. MetaNetX MNXR3495.
- ATP + H2O + L-methionine → S-Adenosyl-L-methionine + phosphate + Diphosphate in the cytoplasm. Methionine Adenosyltransferase (EC 2.5.1.6), encoded by LLKF_RS10465. Rhea 21083; KEGG R00177; MetaNetX MNXR101407.
- 5 Methyltetrahydropteroyltri L glutamate + L-homocysteine → L-methionine + Tetrahydropteroyltri L glutamate in the cytoplasm. 5 methyltetrahydropteroyltriglutamate homocysteine S methyltransferase (EC 2.1.1.14), encoded by 684738.3.1339_18.peg. MetaNetX MNXR7613.
- O-Acetyl-L-serine + Hydrogen sulfide → Acetate + L-cysteine + H+ in the cytoplasm. cysteine synthase (EC 2.5.1.47), encoded by 684738.3.528_5.peg or 684738.3.813_5.peg. MetaNetX MNXR30965.
- Hydrogen sulfide + O-Succinyl-L-homoserine → H+ + L-homocysteine + Succinate in the cytoplasm. O-succinylhomoserine lyase (H2S), irreversible (EC 4.2.99.9), encoded by LLKF_RS00295. MetaNetX MNXR32404.
- S-Adenosyl-L-homocysteine + H2O ⇌ Adenine + S-Ribosyl-L-homocysteine in the cytoplasm. S-adenosylhomocysteine nucleosidase reversible (EC 3.2.2.9), encoded by LLKF_RS10355 and LLKF_RS10355. MetaNetX MNXR579.
- S-Ribosyl-L-homocysteine → 4,5-dihydroxy-2,3-pentanedione + L-homocysteine in the cytoplasm. S-ribosylhomocysteine cleavage enzyme (EC 4.4.1.21), encoded by LLKF_RS01350. MetaNetX MNXR4623.
- L-homoserine + Succinyl-CoA → CoA + O-Succinyl-L-homoserine in the cytoplasm. homoserine O-succinyltransferase (EC 2.3.1.46), encoded by 684738.3.2128.peg. MetaNetX MNXR3051.
- H2O + O-Succinyl-L-homoserine → 2-Oxobutanoate + H+ + Ammonium + Succinate in the cytoplasm. O-succinylhomoserine lyase (elimination), encoded by LLKF_RS10600.
- Acetyl-CoA + L-serine → O-Acetyl-L-serine + CoA in the cytoplasm. Serine acetyltransferase (EC 2.3.1.30), encoded by 684738.3.2058_1.peg or 684738.3.2178_4.peg or 684738.3.336_3.peg. MetaNetX MNXR4808.
- L-serine → Ammonium + Pyruvate in the cytoplasm. L-Serine Ammonia-Lyase Ec:4.3.1.17, encoded by LLKF_RS04315 and LLKF_RS04320. MetaNetX MNXR84190.

Genes: LLKF_RS06655, LLKF_RS10610, LLKF_RS10355, 684738.3.51.peg, LLKF_RS00295, LLKF_RS04110, LLKF_RS03225, 684738.3.528_5.peg, 684738.3.813_5.peg, LLKF_RS04115, LLKF_RS02635, 684738.3.2128.peg, LLKF_RS10465, 684738.3.2127.peg, 684738.3.1339_18.peg, LLKF_RS01350, 684738.3.2058_1.peg, 684738.3.2178_4.peg, 684738.3.336_3.peg, LLKF_RS10600, LLKF_RS04315, LLKF_RS04320

Subsystem: Methionine and cysteine metabolism